terpenoid backbone biosynthesis in an organism or community that the file does not name
Subsystem of Model Exported from COBRA Toolbox (emilpaulitz/PCM), a genome-scale metabolic model of an organism or community that the file does not name. It holds 39 reactions and 16 genes.

1. CDP-ME_kinase, EC 2.7.1.148
   Adenosine 5-triphosphate + 4-Cytidine_5-diphospho-2-C-methyl-D-erythritol + 0.487235 prot_G00559 => Adenosine 5-diphosphate + H+, proton + 2-Phospho-4-cytidine_5-diphospho-2-C-methyl-D-erythritol  (chloroplast)
   Genes: ATZin9_2G27440

2. 1-deoxy-D-xylulose-5-phosphate_isomeroreductase (reversible), EC 1.1.1.267
   Nicotinamide adenine dinucleotide phosphate - reduced + H+, proton + 1-Deoxy-D-xylulose_5-phosphate + 2.72885 prot_G01435 => Nicotinamide adenine dinucleotide phosphate + 2-C-Methyl-D-erythritol_4-phosphate  (chloroplast)
   Genes: ATZin9_5G60920

3. 1-deoxy-D-xylulose-5-phosphate_isomeroreductase, EC 1.1.1.267
   Nicotinamide adenine dinucleotide phosphate + 2-C-Methyl-D-erythritol_4-phosphate + 2.72885 prot_G01435 => Nicotinamide adenine dinucleotide phosphate - reduced + H+, proton + 1-Deoxy-D-xylulose_5-phosphate  (chloroplast)
   Genes: ATZin9_5G60920

4. 1-deoxy-D-xylulose-5-phosphate_synthase, EC 2.2.1.7
   Pyruvate + H+, proton + Glyceraldehyde 3-phosphate + 31.5314 prot_G00700 => 1-Deoxy-D-xylulose_5-phosphate + CO2, carbon dioxide  (chloroplast)
   Genes: ATZin9_3G30760

5. 1-deoxy-D-xylulose-5-phosphate_synthase, EC 2.2.1.7
   Pyruvate + H+, proton + Glyceraldehyde 3-phosphate + 33.4733 prot_G01194 => 1-Deoxy-D-xylulose_5-phosphate + CO2, carbon dioxide  (chloroplast)
   Genes: ATZin9_4G23390

6. (E)-4-hydroxy-3-methylbut-2-enyl-diphosphate synthase, EC 1.17.7.1
   H+, proton + 2 Reduced ferredoxin + 2-C-Methyl-D-erythritol 2 4-cyclodiphosphate + 0.447453 prot_standard => H2O, water + 2 Oxidized ferredoxin + [PR0101] 1-Hydroxy-2-methyl-2-butenyl_4-diphosphate  (chloroplast)

7. isopentenyl-diphosphate:ferredoxin oxidoreductase, EC 1.17.7.4
   2 H+, proton + 2 Reduced ferredoxin + [PR0101] 1-Hydroxy-2-methyl-2-butenyl_4-diphosphate + 3.32973 prot_G00986 => H2O, water + [PR0101] Isopentenyl_diphosphate + 2 Oxidized ferredoxin  (chloroplast)
   Genes: ATZin9_4G41750

8. dimethylallyltranstransferase_d0, EC 2.5.1.1
   [PR0101] Isopentenyl_diphosphate + Dimethylallyl_diphosphate + 0.447453 prot_standard => Diphosphate, Pyrophosphate + Geranyl_diphosphate  (chloroplast)

9. geranylgeranyl_pyrophosphate_synthetase_d0 (reversible), EC 2.5.1.29
   Diphosphate, Pyrophosphate + Geranylgeranyl_diphosphate + 11.6275 prot_Q76FS5 => [PR0101] Isopentenyl_diphosphate + [PR010301] trans_trans-Farnesyl_diphosphate  (chloroplast)
   Genes: At1g17050

10. (2E,6E)-farnesyl diphosphate synthase, EC 2.5.1.10
   [PR0101] Isopentenyl_diphosphate + Geranyl_diphosphate + 18.318 prot_G00722 => Diphosphate, Pyrophosphate + [PR010301] trans_trans-Farnesyl_diphosphate  (chloroplast)
   Genes: ATZin9_3G23590

11. geranylgeranyl_pyrophosphate_synthetase_d0 (reversible), EC 2.5.1.29
   Diphosphate, Pyrophosphate + Geranylgeranyl_diphosphate + 11.2293 prot_Q8S948 => [PR0101] Isopentenyl_diphosphate + [PR010301] trans_trans-Farnesyl_diphosphate  (chloroplast)
   Genes: At1g78510

12. (2E,6E)-farnesyl diphosphate synthase, EC 2.5.1.10
   [PR0101] Isopentenyl_diphosphate + Geranyl_diphosphate + 18.3203 prot_G00766 => Diphosphate, Pyrophosphate + [PR010301] trans_trans-Farnesyl_diphosphate  (chloroplast)
   Genes: ATZin9_3G23620

13. geranylgeranyl_pyrophosphate_synthetase_d0 (reversible), EC 2.5.1.29
   Diphosphate, Pyrophosphate + Geranylgeranyl_diphosphate + 8.15985 prot_G00722 => [PR0101] Isopentenyl_diphosphate + [PR010301] trans_trans-Farnesyl_diphosphate  (chloroplast)
   Genes: ATZin9_3G23590

14. (2E,6E)-farnesyl diphosphate synthase, EC 2.5.1.10
   [PR0101] Isopentenyl_diphosphate + Geranyl_diphosphate + 18.9796 prot_G01057 + 16.627 prot_G01085 => Diphosphate, Pyrophosphate + [PR010301] trans_trans-Farnesyl_diphosphate  (chloroplast)
   Genes: ATZin9_4G44120 and ATZin9_4G45740

15. geranylgeranyl_pyrophosphate_synthetase_d0 (reversible), EC 2.5.1.29
   Diphosphate, Pyrophosphate + Geranylgeranyl_diphosphate + 8.16086 prot_G00766 => [PR0101] Isopentenyl_diphosphate + [PR010301] trans_trans-Farnesyl_diphosphate  (chloroplast)
   Genes: ATZin9_3G23620

16. geranylgeranyl pyrophosphate synthetase d0, EC 2.5.1.29
   [PR0101] Isopentenyl_diphosphate + [PR010301] trans_trans-Farnesyl_diphosphate + 11.6275 prot_Q76FS5 => Diphosphate, Pyrophosphate + Geranylgeranyl_diphosphate  (chloroplast)
   Genes: At1g17050

17. geranylgeranyl_pyrophosphate_synthetase_d0 (reversible), EC 2.5.1.29
   Diphosphate, Pyrophosphate + Geranylgeranyl_diphosphate + 8.45455 prot_G01057 => [PR0101] Isopentenyl_diphosphate + [PR010301] trans_trans-Farnesyl_diphosphate  (chloroplast)
   Genes: ATZin9_4G44120

18. geranylgeranyl pyrophosphate synthetase d0, EC 2.5.1.29
   [PR0101] Isopentenyl_diphosphate + [PR010301] trans_trans-Farnesyl_diphosphate + 11.2293 prot_Q8S948 => Diphosphate, Pyrophosphate + Geranylgeranyl_diphosphate  (chloroplast)
   Genes: At1g78510

19. geranylgeranyl_pyrophosphate_synthetase_d0 (reversible), EC 2.5.1.29
   Diphosphate, Pyrophosphate + Geranylgeranyl_diphosphate + 8.45455 prot_G01057 + 7.40657 prot_G01085 => [PR0101] Isopentenyl_diphosphate + [PR010301] trans_trans-Farnesyl_diphosphate  (chloroplast)
   Genes: ATZin9_4G44120 and ATZin9_4G45740

20. geranylgeranyl pyrophosphate synthetase d0, EC 2.5.1.29
   [PR0101] Isopentenyl_diphosphate + [PR010301] trans_trans-Farnesyl_diphosphate + 8.15985 prot_G00722 => Diphosphate, Pyrophosphate + Geranylgeranyl_diphosphate  (chloroplast)
   Genes: ATZin9_3G23590

21. 2-C-methyl-D-erythritol_4-phosphate_cytidylyltransferase (reversible), EC 2.7.7.60
   Diphosphate, Pyrophosphate + 4-Cytidine_5-diphospho-2-C-methyl-D-erythritol + 0.310545 prot_G00470 => H+, proton + 2-C-Methyl-D-erythritol_4-phosphate + Cytidine triphosphate  (chloroplast)
   Genes: ATZin9_2G12660

22. 2-C-methyl-D-erythritol 4-phosphate cytidylyltransferase, EC 2.7.7.60
   H+, proton + 2-C-Methyl-D-erythritol_4-phosphate + Cytidine triphosphate + 0.310545 prot_G00470 => Diphosphate, Pyrophosphate + 4-Cytidine_5-diphospho-2-C-methyl-D-erythritol  (chloroplast)
   Genes: ATZin9_2G12660

23. geranylgeranyl reductase, EC 1.3.1.83
   3 Nicotinamide adenine dinucleotide phosphate - reduced + 3 H+, proton + Geranylgeranyl_diphosphate + 0.28796 prot_G00000 => 3 Nicotinamide adenine dinucleotide phosphate + [PR010401] Phytyl_diphosphate  (chloroplast)
   Genes: ATZin9_1G66330

24. geranylgeranyl-diphosphate:isopentenyl-diphosphate transtransferase, EC 2.5.1.81
   3 H+, proton + [PR0101] Isopentenyl_diphosphate + Geranylgeranyl_diphosphate + 0.447453 prot_standard => Diphosphate, Pyrophosphate + all-trans-Pentaprenyl diphosphate  (chloroplast)
   Note: Imported from aragem model, gpr from Uniprot

25. dimethylallyl diphosphate:ferredoxin oxidoreductase, EC 1.17.7.4
   2 H+, proton + 2 Reduced ferredoxin + [PR0101] 1-Hydroxy-2-methyl-2-butenyl_4-diphosphate + 3.32973 prot_G00986 => H2O, water + 2 Oxidized ferredoxin + Dimethylallyl_diphosphate  (chloroplast)
   Genes: ATZin9_4G41750

26. isopentenyl-diphosphate Delta3-Delta2-isomerase (reversible), EC 5.3.3.2
   Dimethylallyl_diphosphate + 0.000255481 prot_G00764 => [PR0101] Isopentenyl_diphosphate  (chloroplast)
   Genes: ATZin9_3G11880

27. geranylgeranyl pyrophosphate synthetase d0, EC 2.5.1.29
   [PR0101] Isopentenyl_diphosphate + [PR010301] trans_trans-Farnesyl_diphosphate + 8.16086 prot_G00766 => Diphosphate, Pyrophosphate + Geranylgeranyl_diphosphate  (chloroplast)
   Genes: ATZin9_3G23620

28. geranylgeranyl-diphosphate:isopentenyl-diphosphate transferase (adding 2 isopentenyl units), EC 2.5.1.82
   3 H+, proton + 2 [PR0101] Isopentenyl_diphosphate + Geranylgeranyl_diphosphate + 0.447453 prot_standard => 2 Diphosphate, Pyrophosphate + all-trans-Hexaprenyl diphosphate  (chloroplast)
   Note: Evidence and GPR from Uniprot or BRENDA

29. geranylgeranyl pyrophosphate synthetase d0, EC 2.5.1.29
   [PR0101] Isopentenyl_diphosphate + [PR010301] trans_trans-Farnesyl_diphosphate + 8.45455 prot_G01057 => Diphosphate, Pyrophosphate + Geranylgeranyl_diphosphate  (chloroplast)
   Genes: ATZin9_4G44120

30. geranylgeranyl pyrophosphate synthetase d0, EC 2.5.1.29
   [PR0101] Isopentenyl_diphosphate + [PR010301] trans_trans-Farnesyl_diphosphate + 8.45455 prot_G01057 + 7.40657 prot_G01085 => Diphosphate, Pyrophosphate + Geranylgeranyl_diphosphate  (chloroplast)
   Genes: ATZin9_4G44120 and ATZin9_4G45740

31. isopentenyl-diphosphate Delta3-Delta2-isomerase, EC 5.3.3.2
   [PR0101] Isopentenyl_diphosphate + 0.000255481 prot_G00764 => Dimethylallyl_diphosphate  (chloroplast)
   Genes: ATZin9_3G11880

32. isopentenyl-diphosphate Delta3-Delta2-isomerase (reversible), EC 5.3.3.2
   Dimethylallyl_diphosphate + 0.000259448 prot_G01444 => [PR0101] Isopentenyl_diphosphate  (chloroplast)
   Genes: ATZin9_5G24110

33. isopentenyl-diphosphate Delta3-Delta2-isomerase, EC 5.3.3.2
   [PR0101] Isopentenyl_diphosphate + 0.000259448 prot_G01444 => Dimethylallyl_diphosphate  (chloroplast)
   Genes: ATZin9_5G24110

34. dimethylallyl-diphosphate diphosphate-lyase (isoprene-forming), EC 4.2.3.27
   Dimethylallyl_diphosphate + 0.447453 prot_standard => Diphosphate, Pyrophosphate + Isoprene  (chloroplast)
   Note: Evidence and GPR from Uniprot or BRENDA

35. (2E,6E)-farnesyl-diphosphate:isopentenyl-diphosphate farnesyltranstransferase (adding 3 isopentenyl units), EC 2.5.1.83
   3 H+, proton + 3 [PR0101] Isopentenyl_diphosphate + [PR010301] trans_trans-Farnesyl_diphosphate + 0.447453 prot_standard => 3 Diphosphate, Pyrophosphate + all-trans-Hexaprenyl diphosphate  (chloroplast)
   Note: Evidence and GPR from Uniprot or BRENDA

36. (2E,6E)-farnesyl-diphosphate:isopentenyl-diphosphate farnesyltranstransferase (adding 4 isopentenyl units), EC 2.5.1.30
   3 H+, proton + 4 [PR0101] Isopentenyl_diphosphate + [PR010301] trans_trans-Farnesyl_diphosphate + 0.447453 prot_standard => 4 Diphosphate, Pyrophosphate + all-trans-Heptaprenyl diphosphate  (chloroplast)
   Note: Evidence and GPR from Uniprot or BRENDA

37. (2E,6E)-farnesyl-diphosphate:isopentenyl-diphosphate farnesyltranstransferase (adding 5 isopentenyl units), EC 2.5.1.90
   3 H+, proton + 5 [PR0101] Isopentenyl_diphosphate + [PR010301] trans_trans-Farnesyl_diphosphate + 0.447453 prot_standard => 5 Diphosphate, Pyrophosphate + all-trans-Octaprenyl diphosphate  (chloroplast)
   Note: Evidence and GPR from Uniprot or BRENDA

38. geranyl-diphosphate:isopentenyl-diphosphate transtransferase (adding 7 isopentenyl units), EC 2.5.1.84
   3 H+, proton + 7 [PR0101] Isopentenyl_diphosphate + Geranyl_diphosphate + 0.447453 prot_standard => 7 Diphosphate, Pyrophosphate + all-trans-Nonaprenyl diphosphate  (chloroplast)
   Note: Imported from aragem model, gpr from Uniprot

39. 2-Phospho-4-(cytidine 5'-diphospho)-2-C-methyl-D-erythritol CMP-lyase (cyclizing), EC 4.6.1.12
   2-Phospho-4-cytidine_5-diphospho-2-C-methyl-D-erythritol + 2.29444 prot_G00220 => 2-C-Methyl-D-erythritol 2 4-cyclodiphosphate + Cytidine 5-monophosphate  (chloroplast)
   Genes: ATZin9_1G56420